B_fragilis_HM_714 (behzadk/ParaGEM): Amino Acid Metabolism
Organism: an organism or community that the file does not name
6 reactions and 5 genes.
The model file names no subsystems; reactions are grouped by the subsystem or pathway that their identifiers have in BiGG, VMH, KEGG or MetaCyc, so a group may be only a fragment of its pathway.

1. L-alanine dehydrogenase (ALAD_L), EC 1.4.1.1
   L-Alanine + H2O + NAD+ => H+ + NADH + Ammonium + Pyruvate  (cytosol)
   Genes: EIZ00369_1

2. Carboxyspermidine dehydrogenase (CSPMDDH), EC 1.5.1.43
   L-Aspartate 4-semialdehyde + H+ + NADPH + Putrescine => H2O + NADP+ + Carboxyspermidine  (cytosol)
   Genes: EIZ00949_1

3. Carboxynorspermidine decarboxylase (CSPMDDC), EC 4.1.1.96
   H+ + Carboxyspermidine => CO2 + Spermidine  (cytosol)
   Genes: EIY90018_1

4. LL-diaminopimelate aminotransferase (LDAPAT), EC 2.6.1.83
   LL-2,6-Diaminoheptanedioate + 2-Oxoglutarate => L-Glutamate + H+ + H2O + 2,3,4,5-Tetrahydrodipicolinate  (cytosol)
   Genes: EIY90632_1

5. Phenylacetate-CoA ligase (hydroxyphenylacetate) (PACCOAL2), EC 6.2.1.-
   ATP + CoA + 4-Hydroxyphenylacetate => AMP + Diphosphate + 4 Hydroxyphenylacetyl CoA C29H42N7O18P3S  (cytosol)
   Genes: EIY90661_1

6. Phenylacetate-CoA ligase (indoleacetate) (PACCOAL3)
   ATP + CoA + Indole 3 acetate => AMP + Diphosphate + S-2-(indol-3-yl)acetyl-CoA  (cytosol)
   Genes: EIY90661_1

Genes: EIZ00369_1, EIY90018_1, EIZ00949_1, EIY90632_1, EIY90661_1